One subsystem of AGORA2 Escherichia coli MS 146 1, a genome-scale metabolic model of Escherichia coli MS 146 1, version 2.01: 5 reactions and 8 genes.

reaction | equation | compartment | EC | gene rule | PMID
Propanoate:CoA ligase (AMP-forming) irreversible | ATP + H+ + Propionate -> Propinol adenylate + Diphosphate | cytosol | - | HMPREF9543_RS14480 or WP_000078239.1 | -
Propinol Adenylate:Coa Ligase (AMP-Forming) Ec:6.2.1.17 Ec:6.2.1.1 | Propinol adenylate + CoA <-> AMP + H+ + Propanoyl-CoA | cytosol | 6.2.1.17 | HMPREF9543_RS14480 or WP_000078239.1 | -
ATP:(R)-Glycerate 3-Phosphotransferase Ec:2.7.1.31 | ATP + D-glycerate -> 3-Phospho-D-glycerate + ADP + H+ | cytosol | 2.7.1.31 | (WP_001310617.1 or HMPREF9543_RS00130) or (HMPREF9543_RS03145 or HMPREF9543_RS02060 or WP_000789751.1) | -
Isocitrate:NADP+ Oxidoreductase (Decarboxylating) Ec:1.1.1.42 | Isocitrate + NADP+ <-> oxalatosuccinate(3-) + H+ + NADPH | cytosol | 1.1.1.42 | HMPREF9543_RS16585 | -
Oxalosuccinate:NADP+ Oxidoreductase (Decarboxylating) Ec:1.1.1.42 | oxalatosuccinate(3-) + H+ -> 2-Oxoglutarate + CO2 | cytosol | 1.1.1.42 | HMPREF9543_RS16585 | -

Genes: HMPREF9543_RS16585, HMPREF9543_RS14480, WP_000078239.1, WP_001310617.1, HMPREF9543_RS00130, HMPREF9543_RS03145, HMPREF9543_RS02060, WP_000789751.1

Subsystem: Unassigned